Amino sugar and nucleotide sugar metabolism in Anaerotruncus colihominis DSM 17241
Subsystem of . (ModelSEED/MicrobiomeNotebooks), a genome-scale metabolic model of Anaerotruncus colihominis DSM 17241. It holds 13 reactions and 15 genes.
The model file names no subsystems; reactions are grouped by the subsystem or pathway that their identifiers have in BiGG, VMH, KEGG or MetaCyc, so a group may be only a fragment of its pathway.

1. CDPglucose 4,6-hydro-lyase (rxn01750_c0), EC 4.2.1.45
   CDP-glucose -> H2O + CDP-4-dehydro-6-deoxy-D-glucose  (cytosol)
   Genes: NOEGFN_05760

2. N-Acetylneuraminate pyruvate-lyase (N-acetyl-D-mannosamine-forming) (rxn01322_c0), EC 2.7.1.59, 4.1.3.3, 4.2.1.66
   Neu5Ac <-> Pyruvate + N-Acetyl-D-mannosamine  (cytosol)
   Genes: NOEGFN_08635 or NOEGFN_09015

3. ATP:N-acyl-D-mannosamine 6-phosphotransferase (rxn01951_c0), EC 2.7.1.60
   ATP + N-Acetyl-D-mannosamine -> ADP + H+ + N-Acetylmannosamine 6-phosphate  (cytosol)
   Genes: NOEGFN_07170

4. N-Acetyl-D-glucosamine 6-phosphate 2-epimerase (rxn01506_c0), EC 5.1.3.9
   N-Acetyl-D-glucosamine 6-phosphate <-> N-Acetylmannosamine 6-phosphate  (cytosol)
   Genes: NOEGFN_09045

5. N-Acetyl-D-glucosamine-6-phosphate amidohydrolase (rxn01484_c0), EC 3.5.1.25
   H2O + N-Acetyl-D-glucosamine 6-phosphate <-> Acetate + D-Glucosamine phosphate  (cytosol)
   Genes: NOEGFN_00345

6. D-glucosamine-6-phosphate aminohydrolase (ketol isomerizing) (rxn00552_c0), EC 3.5.99.6
   H2O + D-Glucosamine phosphate -> NH3 + D-fructose-6-phosphate  (cytosol)
   Genes: NOEGFN_00300 or NOEGFN_00350 or NOEGFN_11825

7. D-Glucosamine 1-phosphate 1,6-phosphomutase (rxn01485_c0), EC 5.4.2.10
   D-Glucosamine1-phosphate <-> D-Glucosamine phosphate  (cytosol)
   Genes: NOEGFN_08560

8. UDP-N-acetylmuramate:NADP+ oxidoreductase (rxn02285_c0), EC 1.1.1.158, 1.3.1.98
   NADP + UDP-MurNAc <-> NADPH + H+ + UDP-N-acetylglucosamine enolpyruvate  (cytosol)
   Genes: NOEGFN_07990 or NOEGFN_07990

9. chitobiose N-acetylglucosaminohydrolase (rxn00016_c0), EC 3.2.1.52
   H2O + Chitobiose -> 2 N-Acetyl-D-glucosamine  (cytosol)
   Genes: NOEGFN_05540

10. Acetyl-CoA:D-glucosamine-1-phosphate N-acetyltransferase (rxn03638_c0), EC 2.3.1.157
   Acetyl-CoA + D-Glucosamine1-phosphate -> CoA + H+ + N-Acetyl-D-glucosamine1-phosphate  (cytosol)
   Genes: NOEGFN_15965 and NOEGFN_15965

11. UTP:N-acetyl-alpha-D-glucosamine-1-phosphate uridylyltransferase (rxn00293_c0), EC 2.7.7.23
   UTP + N-Acetyl-D-glucosamine1-phosphate -> PPi + UDP-N-acetylglucosamine  (cytosol)
   Genes: NOEGFN_15965 and NOEGFN_15965

12. Phosphoenolpyruvate:UDP-N-acetyl-D-glucosamine 1-carboxyvinyl-transferase (rxn00461_c0), EC 2.5.1.7
   UDP-N-acetylglucosamine + Phosphoenolpyruvate -> Phosphate + UDP-N-acetylglucosamine enolpyruvate  (cytosol)
   Genes: NOEGFN_05020 or NOEGFN_13040

13. UDP-N-acetyl-D-glucosamine 4-epimerase (rxn00295_c0), EC 5.1.3.2, 5.1.3.7
   UDP-N-acetylglucosamine -> UDP-N-acetyl-D-galactosamine  (cytosol)

Genes: NOEGFN_05760, NOEGFN_08635, NOEGFN_09015, NOEGFN_00345, NOEGFN_07170, NOEGFN_00300, NOEGFN_00350, NOEGFN_11825, NOEGFN_09045, NOEGFN_07990, NOEGFN_05020, NOEGFN_13040, NOEGFN_05540, NOEGFN_15965, NOEGFN_08560